Glycine, serine, alanine, and threonine metabolism in Bacillus cereus VD154
Subsystem of AGORA2 Bacillus cereus VD154, a genome-scale metabolic model of Bacillus cereus VD154, version 2.01. It holds 22 reactions and 36 genes.

1. aspartate kinase, irreversible
   L-aspartate + ATP -> 4-Phospho-L-aspartate + ADP  (cytosol)
   Genes: 1053238.3.1753.peg or 1053238.3.2166.peg

2. aspartate-semialdehyde dehydrogenase, EC 1.2.1.11
   L-Aspartate 4-semialdehyde + NADP+ + phosphate <-> 4-Phospho-L-aspartate + H+ + NADPH  (cytosol)
   Genes: 1053238.3.1754_2.peg or 1053238.3.303_2.peg

3. choline dehydrogenase, EC 1.1.1.-, 1.1.1.1
   Choline + NAD+ -> betaine aldehyde + H+ + NADH  (cytosol)
   Genes: WP_000901735.1 or IK5_RS02900 or IK5_RS00815 or WP_001158675.1 or IK5_RS19885 or WP_000644521.1 or WP_000645264.1

4. L-Serine hydro-lyase (adding homocysteine)
   Hydrogen sulfide + L-serine -> L-cysteine + H2O  (cytosol)
   Genes: IK5_RS19895

5. pro-D[c]:oxygen oxidoreductase (deaminating), EC 1.4.3.3
   O2 + D-proline -> 1-pyrroline-2-carboxylate + Hydrogen peroxide + H+  (cytosol)
   Genes: IK5_RS03780

6. Glycine Hydroxymethyltransferase, Reversible, EC 2.1.2.1
   L-serine + 5,6,7,8-Tetrahydrofolate <-> Glycine + H2O + 5,10-Methylenetetrahydrofolate  (cytosol)
   Genes: 1053238.3.5557.peg

7. glycine-cleavage complex, EC 1.4.4.2
   Glycine + H+ + Lipoylprotein -> S-Aminomethyldihydrolipoylprotein + CO2  (cytosol)
   Genes: IK5_RS19150 or IK5_RS19155

8. glycine cleavage complex, EC 2.1.2.10
   S-Aminomethyldihydrolipoylprotein + 5,6,7,8-Tetrahydrofolate -> Dihydrolipolprotein + 5,10-Methylenetetrahydrofolate + Ammonium  (cytosol)
   Genes: (IK5_RS23070 and IK5_RS19160) or (WP_000088589.1 or IK5_RS25695)

9. glycine-cleavage complex, EC 1.8.1.4
   Dihydrolipolprotein + NAD+ -> H+ + Lipoylprotein + NADH  (cytosol)
   Genes: (IK5_RS23070 and unknown gene) or (IK5_RS19155 and IK5_RS23070 and IK5_RS19150)

10. glycine C-acetyltransferase, EC 2.3.1.29
   Acetyl-CoA + Glycine <-> L-2-amino-3-oxobutanoic acid + CoA  (cytosol)
   Genes: 1053238.3.3435_4.peg

11. glycerate dehydrogenase, EC 1.1.1.29
   H+ + 3-hydroxypyruvate + NADH <-> D-glycerate + NAD+  (cytosol)
   Genes: (IK5_RS12390 or IK5_RS22650) or (IK5_RS12390 or IK5_RS22650) or (IK5_RS22650 or IK5_RS12390)

12. Glycerate dehydrogenase (NADP), EC 1.1.1.79, 1.1.1.81
   H+ + 3-hydroxypyruvate + NADPH <-> D-glycerate + NADP+  (cytosol)
   Genes: (IK5_RS12390 or IK5_RS22650) or (IK5_RS22650 or IK5_RS12390)

13. homoserine dehydrogenase (NADH), EC 1.1.1.3
   L-homoserine + NAD+ <-> L-Aspartate 4-semialdehyde + H+ + NADH  (cytosol)
   Genes: 1053238.3.2023.peg or 1053238.3.492.peg or 1053238.3.5645.peg

14. homoserine dehydrogenase (NADPH), EC 1.1.1.3
   L-homoserine + NADP+ <-> L-Aspartate 4-semialdehyde + H+ + NADPH  (cytosol)
   Genes: 1053238.3.2023.peg or 1053238.3.492.peg or 1053238.3.5645.peg

15. homoserine kinase, EC 2.7.1.39
   ATP + L-homoserine -> ADP + H+ + O-phosphonato-L-homoserine(2-)  (cytosol)
   Genes: 1053238.3.2021_6.peg

16. Threonine Synthase, EC 4.2.3.1
   H2O + O-phosphonato-L-homoserine(2-) -> phosphate + L-threonine  (cytosol)
   Genes: 1053238.3.2022.peg

17. L-threonine dehydrogenase, EC 1.1.1.103
   NAD+ + L-threonine -> L-2-amino-3-oxobutanoic acid + H+ + NADH  (cytosol)
   Genes: 1053238.3.3434.peg

18. L-Threonine Deaminase, EC 4.3.1.19
   L-threonine -> 2-Oxobutanoate + Ammonium  (cytosol)
   Genes: 1053238.3.2132_3.peg or 1053238.3.341_2.peg

19. 3-Phospho-D-glycerateNAD+ 2-oxidoreductase, EC 1.1.1.95
   3-Phospho-D-glycerate + NAD+ <-> 3-phosphonatooxypyruvate(3-) + H+ + NADH  (cytosol)
   Genes: 1053238.3.1193.peg

20. Phosphoserine Transaminase, EC 2.6.1.52
   3-phosphonatooxypyruvate(3-) + L-glutamate -> 2-Oxoglutarate + O-Phospho-L-serine  (cytosol)
   Genes: 1053238.3.1194_2.peg

21. sarcosine oxidase, EC 1.5.3.1
   H2O + O2 + Sarcosine -> formaldehyde + Glycine + Hydrogen peroxide  (cytosol)
   Genes: IK5_RS03800 and unknown gene

22. d_Serine deaminase, EC 4.3.1.18
   D-serine -> Ammonium + Pyruvate  (cytosol)
   Genes: IK5_RS10795 or WP_000658540.1